Cholesterol biosynthesis 1 (Bloch pathway) in Homo sapiens
Subsystem of blankName (saracardoso/Metabolic_Models), a genome-scale metabolic model of Homo sapiens. It holds 27 reactions and 21 genes.

reaction | equation | compartment | EC | gene rule | PMID
MAR01440 | 2 H+ + HMG-CoA + 2 NADPH → (R)-mevalonate + CoA + 2 NADP+ | cytosol | 1.1.1.34 | HMGCR | 10698924, 11108725, 12454262, 3745272, 3883347
MAR01445 | (R)-mevalonate + ATP → (R)-5-phosphomevalonate + ADP + H+ | cytosol | 2.7.1.36 | MVK | 1377680, 14730012, 11108725, 11111075, 12121718, 14730012, 17180682, 7904598
MAR01448 | (R)-5-diphosphomevalonate + ADP ⇌ (R)-5-phosphomevalonate + ATP | cytosol | 2.7.4.2 | PMVK | 16519518, 14729858, 10191291, 11108725, 12121718, 14729858, 17180682, 8663599
MAR01454 | isopentenyl-pPP → dimethylallyl-PP | cytosol | 5.3.3.2 | IDI1 or IDI2 | 8806705, 11108725, 12121718, 17180682, 8806705
MAR01465 | PPi + presqualene-PP ⇌ 2 farnesyl-PP | cytosol | 2.5.1.21 | FDFT1 | 10896663, 11108725, 1527001, 17180682, 7864626, 8509416
MAR01467 | H+ + NADPH + presqualene-PP → NADP+ + PPi + squalene | cytosol | 2.5.1.21 | FDFT1 | 10896663, 10449533, 1527001, 7864626, 8509416
MAR01470 | H+ + NADPH + O2 + squalene → H2O + NADP+ + squalene 2,3-oxide | cytosol | 1.14.13.132 | SQLE | 10666321, 10484604, 10666321, 11108725, 7946524, 8993542
MAR01473 | squalene 2,3-oxide → lanosterol | cytosol | 5.4.99.7 | LSS | 8593458, 5918048, 10484604, 11108725, 7639730, 7946524, 8993542
MAR01477 | H+ + lanosterol + NADPH + O2 → 4,4-dimethyl-14alpha-hydroxymethyl-5alpha-cholesta-8,24-dien-3beta-ol + H2O + NADP+ | cytosol | 1.14.13.70 | CYP51A1 | - Closed in the default model.
MAR01478 | 4,4-dimethyl-14alpha-hydroxymethyl-5alpha-cholesta-8,24-dien-3beta-ol + H+ + NADPH + O2 → 4,4-dimethyl-14alpha-formyl-5alpha-cholesta-8,24-dien-3beta-ol + 2 H2O + NADP+ | cytosol | 1.14.13.70 | CYP51A1 | - Closed in the default model.
MAR01479 | 4,4-dimethyl-14alpha-formyl-5alpha-cholesta-8,24-dien-3beta-ol + NADPH + O2 → 4,4-dimethyl-5alpha-cholesta-8,14,24-trien-3beta-ol + formate + H2O + NADP+ | cytosol | 1.14.13.70 | CYP51A1 | 11111101 Closed in the default model.
MAR01484 | 4,4-dimethyl-5alpha-cholesta-8,14,24-trien-3beta-ol + H+ + NADPH → 14-demethyllanosterol + NADP+ | cytosol | 1.3.1.70 | LBR or TM7SF2 | 16784888, 11969204, 7946524
MAR01490 | 14-demethyllanosterol + H+ + NADPH + O2 → 4alpha-hydroxymethyl-4beta-methyl-5alpha-cholesta-8,24-dien-3beta-ol + H2O + NADP+ | cytosol | 1.14.13.72 | MSMO1 or FAXDC2 | -
MAR01493 | 4alpha-hydroxymethyl-4beta-methyl-5alpha-cholesta-8,24-dien-3beta-ol + H+ + NADPH + O2 → 4alpha-formyl-4beta-methyl-5alpha-cholesta-8,24-dien-3beta-ol + 2 H2O + NADP+ | cytosol | 1.14.13.72 | MSMO1 or FAXDC2 | -
MAR01494 | 4alpha-formyl-4beta-methyl-5alpha-cholesta-8,24-dien-3beta-ol + H+ + NADPH + O2 → 4alpha-carboxy-4beta-methyl-5alpha-cholesta-8,24-dien-3beta-ol + H2O + NADP+ | cytosol | 1.14.13.72 | MSMO1 or FAXDC2 | -
MAR01495 | 4alpha-carboxy-4beta-methyl-5alpha-cholesta-8,24-dien-3beta-ol + NADP+ → 3-keto-4-methylzymosterol + CO2 + H+ + NADPH | cytosol | 1.1.1.170 | NSDHL or MAGEA2B or MAGEA2 | 10369263, 11969204, 12837764, 14506130, 7946524
MAR01500 | 3-keto-4-methylzymosterol + 3 H+ + NADP+ ⇌ 4alpha-methylzymosterol + NADPH | cytosol | 1.1.1.270 | HSD17B7 | 11969204, 10544267, 12732193, 12829805
MAR01502 | 4alpha-methylzymosterol + H+ + NADPH + O2 → 4alpha-hydroxymethyl-5alpha-cholesta-8,24-dien-3beta-ol + H2O + NADP+ | cytosol | 1.14.13.72 | MSMO1 or FAXDC2 | -
MAR01503 | 4alpha-hydroxymethyl-5alpha-cholesta-8,24-dien-3beta-ol + H+ + NADPH + O2 → 4alpha-formyl-5alpha-cholesta-8,24-dien-3beta-ol + 2 H2O + NADP+ | cytosol | 1.14.13.72 | MSMO1 or FAXDC2 | -
MAR01504 | 4alpha-formyl-5alpha-cholesta-8,24-dien-3beta-ol + H+ + NADPH + O2 → 4alpha-carboxy-5alpha-cholesta-8,24-dien-3beta-ol + H2O + NADP+ | cytosol | 1.14.13.72 | MSMO1 or FAXDC2 | -
MAR01505 | 4alpha-carboxy-5alpha-cholesta-8,24-dien-3beta-ol + NADP+ → 5alpha-cholesta-8,24-dien-3-one + CO2 + H+ + NADPH | cytosol | 1.1.1.170 | NSDHL | 14506130
MAR01509 | 5alpha-cholesta-8,24-dien-3-one + H+ + NADPH → NADP+ + zymosterol | cytosol | 1.1.1.270 | HSD17B7 | 11969204
MAR01512 | zymosterol → 5alpha-cholesta-7,24-dien-3beta-ol | cytosol | 5.3.3.5 | EBP | 10391218, 10391219, 12133002, 2422166, 7946524
MAR01516 | 5alpha-cholesta-7,24-dien-3beta-ol + H+ + NADPH + O2 → 7-dehydrodesmosterol + 2 H2O + NADP+ | cytosol | 1.14.21.6 | SC5D | 12189593, 12812989, 11969204
MAR01519 | 7-dehydrodesmosterol + H+ + NADPH → desmosterol + NADP+ | cytosol | 1.3.1.21 | DHCR7 | 9465114, 15670717, 9465114, 11111101
MAR01526 | desmosterol + H+ + NADPH → cholesterol + NADP+ | cytosol | 1.3.1.72 | DHCR24 | 11519011, 15670717, 7946524, 9465114
MAR01496 | 4alpha-carboxy-4beta-methyl-5alpha-cholesta-8,24-dien-3beta-ol + NAD+ → 3-keto-4-methylzymosterol + CO2 + H+ + NADH | cytosol | 1.1.1.170 | NSDHL | 14506130, 10369263, 11969204, 12837764, 14506130, 7946524